1_base (AuReMe/MeneVal): indole-3-acetate biosynthesis II
Organism: an organism or community that the file does not name
3 reactions and 13 genes.

1. 3-Indoleacetonitrile aminohydrolase (RXN-1404)
   (indol-3-yl)acetonitrile + 2 H2O => (indol-3-yl)acetate + ammonium  (cytosol)
   Genes: c0716

2. Putative amidase (RXNN-404)
   (indol-3-yl)acetamide + H2O => (indol-3-yl)acetate + ammonium  (cytosol)
   Genes: (c2457) or (c5274) or (c3784) or (c0716) or (c0369) or (c3411) or (c3725) or (c1067)

3. Aspartate aminotransferase (TRYPTOPHAN-AMINOTRANSFERASE-RXN)
   L-tryptophan + 2-oxoglutarate <=> (indol-3-yl)pyruvate + L-glutamate  (cytosol)
   Genes: (c5031) or (c1070) or (c2831) or (c2916) or (c1863)